EMBL GEMs Afipia birgiae 34632: Reactions with no subsystem
Organism: Afipia birgiae 34632
17 reactions and 11 genes.

1. Arsenate reductase (thioredoxin), EC 1.20.4.4
   Arsenate + Reduced thioredoxin => Arsenite + H2O + Oxidized thioredoxin  (cytosol)
   Genes: WP_019195293.1

2. 3 hydroxyacyl CoA dehydratase  3 hydroxydodecanoyl CoA
   (S)-3-Hydroxydodecanoyl-CoA <=> H2O + Trans Dodec 2 enoyl CoA  (cytosol)
   Genes: WP_019198733.1 or WP_040425435.1

3. NAD(P)H-flavin oxidoreductase, EC 1.5.1.39
   Reduced FMN + NADP+ => FMN + H+ + NADPH  (cytosol)
   Genes: WP_019196965.1

4. Glutaredoxin reductase, EC 1.8.4.2
   Glutaredoxin (oxidized) + 2 Reduced glutathione => Glutaredoxin (reduced) + Oxidized glutathione  (cytosol)
   Genes: WP_019196335.1 or WP_019199563.1

5. SCYSSL
   2 Reduced glutathione + S-Sulfo-L-cysteine <=> L-Cysteine + Oxidized glutathione + H+ + Sulfite  (cytosol)

6. Biomass reaction
   0.000215957 10-Formyltetrahydrofolate + 0.497466 L-Alanine + 0.000215957 S-Adenosyl-L-methionine + 0.286451 L-Arginine + 0.233442 L-Asparagine + 0.233442 L-Aspartate + 52.4155 ATP + 0.00504062 Calcium + 0.00504062 Chloride + 0.000557809 CoA + 9.68419e-05 Co2+ + 0.129292 CTP + 0.000686609 Cu2+ + 0.0886878 L-Cysteine + 0.0253397 DATP + 0.0261638 DCTP + 0.0261638 DGTP + 0.0253397 DTTP + 0.000215957 FAD + 0.00650293 Fe2+ + 0.00756142 Fe3+ + 0.254849 L-Glutamine + 0.254849 L-Glutamate + 0.59329 Glycine + 0.208303 GTP + 47.0666 H2O + 0.0917461 L-Histidine + 0.281354 L-Isoleucine + 0.189029 Potassium + 0.436303 L-Leucine + 0.332324 L-Lysine + 0.148832 L-Methionine + 0.00840103 Magnesium + 0.000215957 5,10-Methylenetetrahydrofolate + 0.000669178 Mn2+ + 9.68419e-05 Menaquinol 8 + 0.00177318 NAD+ + 0.000432883 NADP+ + 0.179414 L-Phenylalanine + 0.214074 L-Proline + 0.000215957 Pyridoxal 5'-phosphate + 0.000215957 Riboflavin + 0.208977 L-Serine + 0.004201 Sulfate + 0.000215957 5,6,7,8-Tetrahydrofolate + 0.000215957 Thiamine diphosphate + 0.245675 L-Threonine + 0.0550478 L-Tryptophan + 0.133541 L-Tyrosine + 0.0968419 Undecaprenyl-diphospho-N-acetylmuramoyl-(N-acetylglucosamine)-L-ala-D-glu-meso-2,6-diaminopimeloyl-D-ala-D-ala + 0.139553 UTP + 0.409798 L-Valine + 0.000330231 Zinc => 52.2462 ADP + 52.2462 H+ + 52.242 Phosphate + 0.749462 Diphosphate  (cytosol)

7. 3 hydroxyacyl CoA dehydrogenase  acetoacetyl CoA
   Acetoacetyl-CoA + H+ + NADH <=> NAD+ + S 3 Hydroxybutyryl CoA  (cytosol)
   Genes: WP_019199968.1

8. 3 hydroxyacyl CoA dehydratase  3 hydroxybutanoyl CoA
   S 3 Hydroxybutyryl CoA <=> Crotonoyl-CoA + H2O  (cytosol)
   Genes: WP_019198733.1 or WP_040425435.1

9. 3-ketoacyl-CoA thiolase, EC 2.3.1.9
   3-Oxohexanoyl-CoA + CoA => Acetyl-CoA + Butanoyl-CoA  (cytosol)
   Genes: WP_019197594.1 or WP_019198697.1

10. Hydroxymethylglutaryl CoA synthase (ir), EC 2.3.3.10
   Acetoacetyl-CoA + Acetyl-CoA + H2O => CoA + H+ + Hydroxymethylglutaryl CoA  (cytosol)

11. 3-ketoacyl-CoA thiolase, EC 2.3.1.9
   3-Oxooctanoyl-CoA + CoA => Acetyl-CoA + Hexanoyl-CoA (n-C6:0CoA)  (cytosol)
   Genes: WP_019198697.1

12. 3-ketoacyl-CoA thiolase, EC 2.3.1.9
   3-Oxodecanoyl-CoA + CoA => Acetyl-CoA + Octanoyl-CoA (n-C8:0CoA)  (cytosol)
   Genes: WP_019198697.1

13. 3-ketoacyl-CoA thiolase, EC 2.3.1.9
   3-Oxododecanoyl-CoA + CoA => Acetyl-CoA + Decanoyl-CoA (n-C10:0CoA)  (cytosol)
   Genes: WP_019198697.1

14. 3-ketoacyl-CoA thiolase, EC 2.3.1.9
   3-Oxotetradecanoyl-CoA + CoA => Acetyl-CoA + Dodecanoyl-CoA (n-C12:0CoA)  (cytosol)
   Genes: WP_019198697.1

15. 3-ketoacyl-CoA thiolase, EC 2.3.1.9
   3-Oxohexadecanoyl-CoA + CoA => Acetyl-CoA + Tetradecanoyl-CoA (n-C14:0CoA)  (cytosol)
   Genes: WP_019198697.1

16. Phosphoglycerate kinase
   3-Phospho-D-glyceroyl phosphate + ADP <=> 3-Phospho-D-glycerate + ATP  (cytosol)
   Genes: WP_019195436.1

17. Succinyldiaminopimelate transaminase, EC 2.6.1.17
   L-Glutamate + N-Succinyl-2-L-amino-6-oxoheptanedioate => 2-Oxoglutarate + N-Succinyl-LL-2,6-diaminoheptanedioate  (cytosol)
   Genes: WP_040426951.1